One subsystem of blankName (saracardoso/Metabolic_Models), a genome-scale metabolic model of Homo sapiens: 10 reactions and 100 genes.

1. MAR03975, EC 3.6.1.1
   H2O + PPi => H+ + 2 Pi  (endoplasmic reticulum)
   Genes: LHPP or PPA2 or PRUNE1 or PPA1
   Evidence: PMID 10542310, 16300924
   Rhea 24577, 24576; KEGG R00004; MetaNetX MNXR100808 Closed in the default model.

2. MAR03977, EC 3.6.1.1
   H2O + PPi => H+ + 2 Pi  (cytosol)
   Genes: LHPP or PPA2 or PRUNE1 or PPA1
   Evidence: PMID 10542310, 16300924
   Rhea 24577, 24576; KEGG R00004; MetaNetX MNXR100808 Closed in the default model.

3. MAR03979, EC 3.6.1.1
   H2O + PPi => H+ + 2 Pi  (peroxisome)
   Genes: LHPP or PPA2 or PRUNE1 or PPA1
   Evidence: PMID 10542310, 16300924
   Rhea 24577, 24576; KEGG R00004; MetaNetX MNXR100808 Closed in the default model.

4. MAR06911, EC 1.5.5.1
   FADH2 + ubiquinone => FAD + ubiquinol  (mitochondria)
   Genes: ETFB or ETFA or SDHC or ETFDH Closed in the default model.

5. MAR06912, EC 3.6.1.1
   H2O + PPi => H+ + 2 Pi  (mitochondria)
   Genes: LHPP or PPA2 or PRUNE1 or PPA1
   Evidence: PMID 10542310, 16300924
   Rhea 24577, 24576; KEGG R00004; MetaNetX MNXR100808

6. MAR06916, EC 3.6.1.3, 3.6.1.5, 3.6.3.1, 3.6.3.10, 3.6.3.14, 3.6.3.8, 3.6.3.9, 3.6.4.3, 3.6.4.4, 3.6.4.6, 3.6.4.12, 3.6.4.13
   ADP [mitochondria] + Pi [mitochondria] + 3 H+ [inner mitochondria] => ATP [mitochondria] + 2 H+ [mitochondria] + H2O [mitochondria]
   Genes: ATP5F1D and ATP5F1B and ATP5PB and ATP5F1E and ATP5MC2 and ATP5F1A and ATP5MC3 and ATP5PF and ATP5MJ and ATP5MC1 and ATP5F1C and ATP5MG and ATP5PD and ATP5ME and ATP5MK and MT-ATP6 and MT-ATP8 and ATP5MF and ATP5PO
   Evidence: PMID 2687158
   KEGG R00086; MetaNetX MNXR96131, MNXR96136

7. MAR06921, EC 1.6.5.3
   5 H+ [mitochondria] + NADH [mitochondria] + ubiquinone [mitochondria] => NAD+ [mitochondria] + ubiquinol [mitochondria] + 4 H+ [inner mitochondria]
   Genes: NDUFAB1 and NDUFS1 and NDUFB4 and NDUFB2 and NDUFB7 and NDUFC1 and NDUFS8 and NDUFS7 and NDUFB3 and NDUFA8 and NDUFA1 and NDUFA5 and NDUFA10 and NDUFA2 and NDUFB5 and NDUFA9 and NDUFB10 and NDUFS6 and NDUFB11 and NDUFB9 and NDUFC2 and NDUFS2 and NDUFV3 and NDUFS4 and NDUFB6 and NDUFB8 and NDUFV1 and NDUFS5 and NDUFA3 and NDUFA11 and NDUFV2 and NDUFB1 and NDUFA12 and NDUFA6 and NDUFA13 and COXFA4 and MT-ND6 and MT-ND2 and MT-ND5 and MT-ND3 and MT-ND4 and MT-ND1 and MT-ND4L and NDUFS3
   Evidence: PMID 8443209
   KEGG R02163; MetaNetX MNXR101870

8. MAR06914, EC 1.9.3.1
   4 ferrocytochrome C [mitochondria] + 8 H+ [mitochondria] + O2 [mitochondria] => 4 ferricytochrome C [mitochondria] + 2 H2O [mitochondria] + 4 H+ [inner mitochondria]
   Genes: COX6A1 and COX7A2 and COX6B1 and COX7C and COX4I2 and COX4I1 and COX7B and COX5B and COX6A2 and COX6B2 and COX7A1 and COX6C and COX7B2 and COX8A and COX5A and COX8C and MT-CO2 and MT-CO1 and MT-CO3
   Evidence: PMID 3030416
   KEGG R00081; MetaNetX MNXR106380 Closed in the default model.

9. MAR06918, EC 1.10.2.2
   2 ferricytochrome C [mitochondria] + 2 H+ [mitochondria] + ubiquinol [mitochondria] => 2 ferrocytochrome C [mitochondria] + ubiquinone [mitochondria] + 4 H+ [inner mitochondria]
   Genes: UQCRC1 and UQCR11 and UQCRC2 and UQCRB and UQCRQ and UQCRFS1 and UQCRH and CYC1 and UQCR10 and MT-CYB
   Evidence: PMID 459885
   KEGG R02161; MetaNetX MNXR107339

10. CYOOm3i
   4 ferrocytochrome C [mitochondria] + 7.92 H+ [mitochondria] + O2 [mitochondria] => 4 ferricytochrome C [mitochondria] + 1.96 H2O [mitochondria] + 0.02 O2- [mitochondria] + 4 H+ [inner mitochondria]
   Genes: COX6A1 and COX7A2 and COX6B1 and COX7C and COX4I2 and COX4I1 and COX7B and COX5B and COX6A2 and COX6B2 and COX7A1 and COX6C and COX7B2 and COX8A and COX5A and COX8C and MT-CO2 and MT-CO1 and MT-CO3

Genes: LHPP, PPA2, PRUNE1, PPA1, ETFB, ETFA, SDHC, ETFDH, COX6A1, COX7A2, COX6B1, COX7C, COX4I2, COX4I1, COX7B, COX5B, COX6A2, COX6B2, COX7A1, COX6C, COX7B2, COX8A, COX5A, COX8C, MT-CO2, MT-CO1, MT-CO3, ATP5F1D, ATP5F1B, ATP5PB, ATP5F1E, ATP5MC2, ATP5F1A, ATP5MC3, ATP5PF, ATP5MJ, ATP5MC1, ATP5F1C, ATP5MG, ATP5PD, ATP5ME, ATP5MK, MT-ATP6, MT-ATP8, ATP5MF, ATP5PO, UQCRC1, UQCR11, UQCRC2, UQCRB, UQCRQ, UQCRFS1, UQCRH, CYC1, UQCR10, MT-CYB, NDUFAB1, NDUFS1, NDUFB4, NDUFB2, NDUFB7, NDUFC1, NDUFS8, NDUFS7, NDUFB3, NDUFA8, NDUFA1, NDUFA5, NDUFA10, NDUFA2, NDUFB5, NDUFA9, NDUFB10, NDUFS6, NDUFB11, NDUFB9, NDUFC2, NDUFS2, NDUFV3, NDUFS4, NDUFB6, NDUFB8, NDUFV1, NDUFS5, NDUFA3, NDUFA11, NDUFV2, NDUFB1, NDUFA12, NDUFA6, NDUFA13, COXFA4, MT-ND6, MT-ND2, MT-ND5, MT-ND3, MT-ND4, MT-ND1, MT-ND4L, NDUFS3

Subsystem: Oxidative phosphorylation